One subsystem of AGORA2 Escherichia coli P0299483 1, a genome-scale metabolic model of Escherichia coli P0299483 1, version 2.01: 8 reactions and 10 genes.

- Menaquinol 8 + Phosphoadenosine phosphosulfate -> 2 proton + Menaquinone 8 + adenosine 3,5-bismonophosphate(4-) + Sulfite in the cytosol. Adenosine phosphosulfate reductase (Menaquinol) (EC 1.8.4.8), encoded by 1125648.3.3220_12.peg.
- 5 proton + 3 Nicotinamide adenine dinucleotide phosphate - reduced + Sulfite -> 3 Water + Hydrogen sulfide + 3 Nicotinamide adenine dinucleotide phosphate in the cytosol. sulfite reductase (NADPH2) (EC 1.8.1.2), encoded by 1125648.3.3221_14.peg or 1125648.3.3222_15.peg.
- hydrogen cyanide + thiosulfate(2-) <-> proton + Sulfite + thiocyanate in the cytosol. Thiosulfate Sulfurtransferase (EC 2.8.1.1), encoded by ECP02994831_RS20195. MetaNetX MNXR68599.
- ATP + GTP + Water + sulfate -> 5-adenylyl sulfate(2-) + GDP + hydrogenphosphate + Diphosphate in the cytosol. Sulfate adenyltransferase (EC 2.7.7.4), encoded by ECP02994831_RS16510 and ECP02994831_RS16505. MetaNetX MNXR69878.
- 2-Oxoglutarate + O2 + Taurine -> Aminoacetaldehyde + Carbon dioxide + proton + Sulfite + Succinate in the cytosol. Taurine dioxygenase (EC 1.14.11.17), encoded by ECP02994831_RS02965. MetaNetX MNXR69939.
- Reduced FMN + O2 + Taurine -> Aminoacetaldehyde + FMN + Water + proton + Sulfite in the cytosol. FMN-dependent monooxygenase taurine, encoded by ECP02994831_RS06245. MetaNetX MNXR82821.
- Water + Phosphoadenosine phosphosulfate + Reduced thioredoxin -> AMP + 2 proton + hydrogenphosphate + Sulfite + Oxidized thioredoxin in the cytosol. AMP,sulfite:thioredoxin-disulfide oxidoreductase(adenosine-5-phosphosulfate-forming) (EC 1.8.4.10), encoded by ECP02994831_RS16565 and unknown gene. MetaNetX MNXR81713.
- proton + Nicotinamide adenine dinucleotide phosphate - reduced + Oxidized thioredoxin <-> Nicotinamide adenine dinucleotide phosphate + Reduced thioredoxin in the cytosol. Thioredoxin reductase (EC 1.8.1.9), encoded by ECP02994831_RS06005. MetaNetX MNXR84310.

Subsystem: Sulfur metabolism